Amino sugar and nucleotide sugar metabolism in Faecalitalea sp. Marseille-P3755 (metagenomic species pangenome msp_1299)
Subsystem of Gut microbiome atlas model msp_1299, a genome-scale metabolic model of Faecalitalea sp. Marseille-P3755 (metagenomic species pangenome msp_1299). It holds 14 reactions.
The model file names no subsystems; reactions are grouped by the subsystem or pathway that their identifiers have in BiGG, VMH, KEGG or MetaCyc, so a group may be only a fragment of its pathway.

1. Hexosaminidase, EC 3.2.1.52
   H2O + Chitobiose -> 2 N-Acetyl-D-glucosamine  (cytosol)

2. Protein-N(pai)-phosphohistidine:sugar N(pai)-phosphotransferase, EC 2.7.1.69
   H+ + N-Acetyl-D-glucosamine + Protein N-pros-phosphohistidine -> N-Acetyl-D-glucosamine 6-phosphate + Protein histidine  (cytosol)

3. N-Acetyl-D-glucosamine-6-phosphate amidohydrolase, EC 3.5.1.25
   H2O + N-Acetyl-D-glucosamine 6-phosphate -> Acetate + D-Glucosamine phosphate  (cytosol)

4. D-Glucosamine-6-phosphate ketol-isomerase(deaminating), EC 3.5.99.6
   H2O + D-Glucosamine phosphate <-> NH3 + D-fructose-6-phosphate  (cytosol)

5. D-Glucosamine 1-phosphate 1,6-phosphomutase, EC 5.4.2.10, 5.4.2.2
   D-Glucosamine1-phosphate <-> D-Glucosamine phosphate  (cytosol)

6. Protein-N(pai)-phosphohistidine:sugar N(pai)-phosphotransferase, EC 2.7.1.69
   N-Acetylmuramate + Protein N-pros-phosphohistidine <-> Protein histidine + MurNAc 6-phosphate  (cytosol)

7. Acetyl-CoA:D-glucosamine-1-phosphate N-acetyltransferase, EC 2.3.1.157, 2.3.1.4
   Acetyl-CoA + D-Glucosamine1-phosphate -> CoA + H+ + N-Acetyl-D-glucosamine1-phosphate  (cytosol)

8. UTP:N-acetyl-alpha-D-glucosamine-1-phosphate uridylyltransferase, EC 2.7.7.23
   UTP + N-Acetyl-D-glucosamine1-phosphate <-> PPi + UDP-N-acetylglucosamine  (cytosol)

9. UDP-N-acetyl-D-glucosamine 2-epimerase, EC 5.1.3.14
   UDP-N-acetylglucosamine <-> UDP-N-acetyl-D-mannosamine  (cytosol)

10. rxn01953, EC 3.1.4.-, 5.1.3.14
   H2O + UDP-N-acetyl-D-mannosamine -> UDP + N-Acetyl-D-mannosamine  (cytosol)

11. UDP-N-acetyl-D-glucosamine:NAD+ 6-oxidoreductase, EC 1.1.1.136
   H2O + 2 NAD + UDP-N-acetylglucosamine -> 2 NADH + 3 H+ + UDP-N-acetyl-D-glucosaminouronate  (cytosol)

12. Phosphoenolpyruvate:UDP-N-acetyl-D-glucosamine, EC 2.5.1.7
   UDP-N-acetylglucosamine + Phosphoenolpyruvate <-> Phosphate + H+ + UDP-N-acetylglucosamine enolpyruvate  (cytosol)

13. UDP-N-acetylmuramate:NADP+ oxidoreductase, EC 1.1.1.158
   NADPH + H+ + UDP-N-acetylglucosamine enolpyruvate -> NADP + UDP-MurNAc  (cytosol)

14. rxn07474, EC 2.6.1.-
   2-Oxoglutarate + UDP-L-Ara4N -> L-Glutamate + UDP-L-Ara4O  (cytosol)